One subsystem of KBase model GCF_000063605.1, a genome-scale metabolic model of Mycoplasmopsis agalactiae PG2: 3 reactions.
The model file names no subsystems; reactions are grouped by the subsystem or pathway that their identifiers have in BiGG, VMH, KEGG or MetaCyc, so a group may be only a fragment of its pathway.

1. L-Kynurenine hydrolase, EC 3.7.1.3
   L-Alanine + H+ + Anthranilate -> H2O + L-Kynurenine  (cytosol)
   KEGG R00987

2. N-Formyl-L-kynurenine amidohydrolase, EC 3.5.1.9
   Formate + H+ + L-Kynurenine -> H2O + N-Formylkynurenine  (cytosol)
   KEGG R01959

3. L-tryptophan:oxygen 2,3-oxidoreductase (decyclizing), EC 1.13.11.11, 1.13.11.52
   N-Formylkynurenine -> O2 + L-Tryptophan  (cytosol)
   KEGG R00678

Subsystem: Tryptophan metabolism